A KEGG organism pathway
Organism: Brucella canis Oliveri (Prokaryotes > Bacteria > Alphaproteobacteria > Brucella)
Genes are placed on KEGG's reference pathway by orthology. The organism may not use every step.

Interactions and regulation (reference wiring, genes placed by orthology):
- beta-Lactam antibiotics inhibits BCOUA_I0117 [mrcA]/BCOUA_I0583 [mrcA]/BCOUA_I0916 [mrcA], BCOUA_I1437 [ftsI] and the complex of BCOUA_I0277 [acrB] group (BCOUA_I0277 [acrB], BCOUA_I0292 [acrB], BCOUA_I1088 [acrB], BCOUA_II0334 [acrB]) + BCOUA_I0276 [acrA] group (BCOUA_I0276 [acrA], BCOUA_I0291 [acrA], BCOUA_I1089 [acrA], BCOUA_II0335 [acrA]) + BCOUA_I0945 [tolC].
- beta-Lactam antibiotics indirectly activates BCOUA_II0537 [oppA] group (BCOUA_II0537 [oppA], BCOUA_II0538 [oppA], BCOUA_II0536 [oppB], BCOUA_II0535 [oppC], BCOUA_II0534 [oppF]).
- BCOUA_II0537 [oppA] group indirectly activates BCOUA_I0879 [nagZ].

Genes:
- BCOUA_I0879: unnamed protein product [K01207; EC 3.2.1.52]
- BCOUA_II0537: unnamed protein product [K15580]
- BCOUA_II0538: unnamed protein product [K15580]
- BCOUA_II0536: unnamed protein product [K15581]
- BCOUA_II0535: unnamed protein product [K15582]
- BCOUA_II0534: unnamed protein product [K10823, K15583]
- BCOUA_I0276: unnamed protein product [K03585]
- BCOUA_I0291: unnamed protein product [K03585]
- BCOUA_I1089: unnamed protein product [K03585]
- BCOUA_II0335: unnamed protein product [K03585]
- BCOUA_I0277: unnamed protein product [K18138]
- BCOUA_I0292: unnamed protein product [K18138]
- BCOUA_I1088: unnamed protein product [K18138]
- BCOUA_II0334: unnamed protein product [K18138]
- BCOUA_I0945: unnamed protein product [K12340]
- BCOUA_I0117: unnamed protein product [K05366; EC 2.4.99.28, 3.4.16.4]
- BCOUA_I0583: unnamed protein product [K05366; EC 2.4.99.28, 3.4.16.4]
- BCOUA_I0916: unnamed protein product [K05366; EC 2.4.99.28, 3.4.16.4]
- BCOUA_I1437: unnamed protein product [K03587; EC 3.4.16.4]

Name of this pathway: beta-Lactam resistance - Brucella canis Oliveri
KEGG pathway bol01501
Class: Human Diseases > Drug resistance: antimicrobial
